# Glycine, serine and threonine metabolism - Mycobacterium canettii CIPT 140070008
KEGG pathway mcv00260
Organism: Mycobacterium canettii CIPT 140070008 (Prokaryotes > Bacteria > Actinomycetota > Mycobacterium)
Projected from a reference pathway through KEGG orthologs, so not all of it need apply to this organism.
Class: Metabolism > Amino acid metabolism

Threonine biosynthesis, aspartate => homoserine => threonine (module M00018, complete in this genome)
1) L-Aspartate => 4-Phospho-L-aspartate. ATP + L-Aspartate <=> ADP + 4-Phospho-L-aspartate (R00480, EC 2.7.2.4). Catalysed by aspartate kinase: ask (BN43_90217).
2) 4-Phospho-L-aspartate => L-Aspartate 4-semialdehyde. L-Aspartate 4-semialdehyde + Orthophosphate + NADP+ <=> 4-Phospho-L-aspartate + NADPH + H+ (R02291, EC 1.2.1.11). Catalysed by aspartate-semialdehyde dehydrogenase: asd (BN43_90216).
3) L-Aspartate 4-semialdehyde <=> L-Homoserine. L-Homoserine + NAD+ <=> L-Aspartate 4-semialdehyde + NADH + H+ (R01773, EC 1.1.1.3). Catalysed by homoserine dehydrogenase: thrA (BN43_30382). Alternatively: L-Homoserine + NADP+ <=> L-Aspartate 4-semialdehyde + NADPH + H+ (R01775, EC 1.1.1.3). Catalysed by homoserine dehydrogenase: thrA.
4) L-Homoserine => O-Phospho-L-homoserine. ATP + L-Homoserine <=> ADP + O-Phospho-L-homoserine (R01771, EC 2.7.1.39). Catalysed by homoserine kinase: thrB (BN43_30384).
5) O-Phospho-L-homoserine => L-Threonine. O-Phospho-L-homoserine + H2O <=> L-Threonine + Orthophosphate (R01466, EC 4.2.3.1). Catalysed by threonine synthase: thrC (BN43_30383).

Serine biosynthesis, glycerate-3P => serine (module M00020, complete in this genome)
1) 3-Phospho-D-glycerate <=> 3-Phosphonooxypyruvate. 3-Phospho-D-glycerate + NAD+ <=> 3-Phosphonooxypyruvate + NADH + H+ (R01513, EC 1.1.1.95). Catalysed by D-3-phosphoglycerate dehydrogenase / 2-oxoglutarate reductase: serA (BN43_20170), serA (BN43_40705).
2) 3-Phosphonooxypyruvate <=> O-Phospho-L-serine. O-Phospho-L-serine + 2-Oxoglutarate <=> 3-Phosphonooxypyruvate + L-Glutamate (R04173, EC 2.6.1.52). Catalysed by phosphoserine aminotransferase: serC (BN43_20339).
3) O-Phospho-L-serine => L-Serine. O-Phospho-L-serine + H2O <=> L-Serine + Orthophosphate (R00582, EC 3.1.3.3). Catalysed by phosphoserine phosphatase: serB (BN43_60023).

Glycine cleavage system (module M00621, complete in this genome)
1) Glycine + Lipoylprotein <=> [Protein]-S8-aminomethyldihydrolipoyllysine + CO2 (R03425, EC 1.4.4.2). Catalysed by glycine cleavage system P protein (glycine dehydrogenase): gcvP (BN43_30970).
2) [Protein]-S8-aminomethyldihydrolipoyllysine + Tetrahydrofolate <=> Dihydrolipoylprotein + 5,10-Methylenetetrahydrofolate + Ammonia (R04125, EC 2.1.2.10). Catalysed by glycine cleavage system T protein (aminomethyltransferase): gcvT (BN43_31445).
3) Dihydrolipoylprotein => Lipoylprotein. Dihydrolipoylprotein + NAD+ <=> Lipoylprotein + NADH + H+ (R03815, EC 1.8.1.4). Catalysed by dihydrolipoyl dehydrogenase: lpd (BN43_10501).
4) From the substrate of step 2: Glycine + Tetrahydrofolate => Ammonia + 5,10-Methylenetetrahydrofolate. Glycine + Tetrahydrofolate + NAD+ <=> 5,10-Methylenetetrahydrofolate + Ammonia + CO2 + NADH + H+ (R01221, EC 1.4.1.27). Catalysed by glycine cleavage system P protein (glycine dehydrogenase): gcvP; dihydrolipoyl dehydrogenase: lpd; glycine cleavage system T protein (aminomethyltransferase): gcvT; glycine cleavage system H protein: gcvH (BN43_30964).

Further reactions
* Glycine <=> L-Serine. 5,10-Methylenetetrahydrofolate + Glycine + H2O <=> Tetrahydrofolate + L-Serine (R00945, EC 2.1.2.1). Catalysed by glycine hydroxymethyltransferase: glyA (BN43_10083), glyA (BN43_30149).
* L-Serine => Pyruvate. L-Serine <=> Pyruvate + Ammonia (R00220, EC 4.3.1.17, 4.3.1.19). Catalysed by L-serine dehydratase: sdaA (BN43_10082); threonine dehydratase: ilvA (BN43_30687).
* L-Serine + L-Homocysteine => L-Cystathionine. L-Serine + L-Homocysteine <=> L-Cystathionine + H2O (R01290, EC 4.2.1.22). Catalysed by cystathionine beta-synthase: cbs (BN43_30130).
* Glycine => Glyoxylate. Glycine + H2O + Oxygen <=> Glyoxylate + Ammonia + Hydrogen peroxide (R00366, EC 1.4.3.3). Catalysed by D-amino-acid oxidase: aao (BN43_31054).
* Aminoacetone => Methylglyoxal. Aminoacetone + H2O + Oxygen <=> Methylglyoxal + Ammonia + Hydrogen peroxide (R02529, EC 1.4.3.4). Catalysed by monoamine oxidase: aofH (BN43_60157).
* L-Threonine => 2-Oxobutanoate. L-Threonine <=> 2-Oxobutanoate + Ammonia (R00996, EC 4.3.1.19). Catalysed by threonine dehydratase: ilvA.
* L-Serine => L-Cysteine. L-Serine + Hydrogen sulfide <=> L-Cysteine + H2O (R00891, EC 4.2.1.22). Catalysed by cystathionine beta-synthase: cbs.
* L-Serine => Phosphatidylserine. CDP-diacylglycerol + L-Serine <=> CMP + Phosphatidylserine (R01800, EC 2.7.8.8). Catalysed by CDP-diacylglycerol---serine O-phosphatidyltransferase: pssA (BN43_10470).
* L-Serine => L-Tryptophan. L-Serine + Indoleglycerol phosphate <=> L-Tryptophan + D-Glyceraldehyde 3-phosphate + H2O (R02722, EC 4.2.1.20). Catalysed by tryptophan synthase alpha chain: trpA (BN43_30728); tryptophan synthase beta chain: trpB (BN43_30727).
* D-Glycerate => 2-Phospho-D-glycerate. D-Glycerate + ATP <=> 2-Phospho-D-glycerate + ADP (R08572, EC 2.7.1.165). Catalysed by glycerate 2-kinase: BN43_31438.
* 2-Phospho-D-glycerate <=> 3-Phospho-D-glycerate (R01518, EC 5.4.2.11). Catalysed by 2,3-bisphosphoglycerate-dependent phosphoglycerate mutase: gpm (BN43_10531).

Modules complete in this genome
* Serine biosynthesis, glycerate-3P => serine (M00020)
* Threonine biosynthesis, aspartate => homoserine => threonine (M00018)
* Glycine cleavage system (M00621)
